# Cardiolipin Biosynthesis CL(a-13:0/18:2(9Z,11Z)/i-12:0/a-25:0) (SMP0043434, PW044338)

Organism: Homo sapiens
Category: Disease

## Description
Cardiolipin (CL) is an important component of the inner mitochondrial membrane where it constitutes about 20% of the total lipid composition. It is essential for the optimal function of numerous enzymes that are involved in mitochondrial energy metabolism. (Wikipedia) Cardiolipin biosynthesis occurs mainly in the mitochondria, but there also exists an alternative synthesis route for CDP-diacylglycerol that takes place in the endoplasmic reticulum. This second route may supplement this pathway. All membrane-localized enzymes are coloured dark green in the image. First, dihydroxyacetone phosphate (or glycerone phosphate) from glycolysis is used by the cytosolic enzyme glycerol-3-phosphate dehydrogenase [NAD(+)] to synthesize sn-glycerol 3-phosphate. Second, the mitochondrial outer membrane enzyme glycerol-3-phosphate acyltransferase esterifies an acyl-group to the sn-1 position of sn-glycerol 3-phosphate to form 1-acyl-sn-glycerol 3-phosphate (lysophosphatidic acid or LPA). Third, the enzyme 1-acyl-sn-glycerol-3-phosphate acyltransferase converts LPA into phosphatidic acid (PA or 1,2-diacyl-sn-glycerol 3-phosphate) by esterifying an acyl-group to the sn-2 position of the glycerol backbone. PA is then transferred to the inner mitochondrial membrane to continue cardiolipin synthesis. Fourth, magnesium-dependent phosphatidate cytidylyltransferase catalyzes the conversion of PA into CDP-diacylglycerol. Fifth, CDP-diacylglycerol--glycerol-3-phosphate 3-phosphatidyltransferase synthesizes phosphatidylglycerophosphate (PGP). Sixth, phosphatidylglycerophosphatase and protein-tyrosine phosphatase dephosphorylates PGP to form phosphatidylglycerol (PG). Last, cardiolipin synthase catalyzes the synthesis of cardiolipin by transferring a phosphatidyl group from a second CDP-diacylglycerol to PG. It requires a divalent metal cation cofactor. Newly synthesized cardiolipins undergo remodeling, a process carried out by the enzyme tafazzin. A mutated tafazzin gene disrupts this post-synthetic remodeling and causes Barth syndrome (BTHS), an X-linked human disease (PMID: 16973164). BTHS patients seem to lack acyl specificity and consequently, many potential cardiolipin species can exist (PMID: 16226238).

## Reactions and transport
1. NADH + Dihydroxyacetone phosphate + Hydrogen Ion => NAD + Glycerol 3-phosphate; catalysed by Glycerol-3-phosphate dehydrogenase [NAD(+)], cytoplasmic (GPD1)
2. Anteisotridecanoyl-CoA + Glycerol 3-phosphate => Coenzyme A + LPA(a-13:0/0:0); catalysed by Glycerol-3-phosphate acyltransferase 1, mitochondrial (GPAM)
3. LPA(a-13:0/0:0) + (9Z,11Z)-Octadecadienoyl-CoA => Coenzyme A + PA(a-13:0/18:2(9Z,11Z)); catalysed by 1-acyl-sn-glycerol-3-phosphate acyltransferase epsilon (AGPAT5)
4. Cytidine triphosphate + PA(a-13:0/18:2(9Z,11Z)) => CDP-DG(a-13:0/18:2(9Z,11Z)) + Pyrophosphate; catalysed by Phosphatidate cytidylyltransferase 2 (CDS2); EC 2.7.7.41
5. CDP-DG(a-13:0/18:2(9Z,11Z)) + Glycerol 3-phosphate => Cytidine monophosphate + PGP(a-13:0/18:2(9Z,11Z)); catalysed by CDP-diacylglycerol--glycerol-3-phosphate 3-phosphatidyltransferase, mitochondrial (PGS1); EC 2.7.8.5
6. Water + PGP(a-13:0/18:2(9Z,11Z)) => PG(a-13:0/18:2(9Z,11Z)) + Phosphate; catalysed by Phosphatidylglycerophosphatase and protein-tyrosine phosphatase 1 (PTPMT1)
7. PG(a-13:0/18:2(9Z,11Z)) + CDP-DG(i-12:0/a-25:0) => Cytidine monophosphate + CL(a-13:0/18:2(9Z,11Z)/i-12:0/a-25:0); catalysed by Cardiolipin synthase (CRLS1)

## Linked pathways
Glycolysis via Dihydroxyacetone phosphate

## Proteins
Phosphatidate cytidylyltransferase 2 (CDS2, O95674); Cardiolipin synthase (CRLS1, Q9UJA2); CDP-diacylglycerol--glycerol-3-phosphate 3-phosphatidyltransferase, mitochondrial (PGS1, Q32NB8); Glycerol-3-phosphate acyltransferase 1, mitochondrial (GPAM, Q9HCL2); Glycerol-3-phosphate dehydrogenase [NAD(+)], cytoplasmic (GPD1, P21695); Phosphatidylglycerophosphatase and protein-tyrosine phosphatase 1 (PTPMT1, Q8WUK0); 1-acyl-sn-glycerol-3-phosphate acyltransferase epsilon (AGPAT5, Q9NUQ2)

## Metabolites
(9Z,11Z)-Octadecadienoyl-CoA; Anteisotridecanoyl-CoA; CDP-DG(a-13:0/18:2(9Z,11Z)); CDP-DG(i-12:0/a-25:0); CL(a-13:0/18:2(9Z,11Z)/i-12:0/a-25:0); Coenzyme A; Cytidine monophosphate; Cytidine triphosphate; Dihydroxyacetone phosphate; Glycerol 3-phosphate; Hydrogen Ion; LPA(a-13:0/0:0); NAD; NADH; PA(a-13:0/18:2(9Z,11Z)); PG(a-13:0/18:2(9Z,11Z)); PGP(a-13:0/18:2(9Z,11Z)); Phosphate; Pyrophosphate; Water

## References
PMID 16678169, PMID 21173190, PMID 22409430, PMID 18238778, PMID 16460752, PMID 24549054, PMID 7772607, PMID 14702039, PMID 17974005